# Triacylglycerol Degradation TG(20:1(13Z)/18:3(9Z,12Z,15Z)/20:0) (SMP0013841, PW014705)

Organism: Arabidopsis thaliana
Category: Metabolite Pathway / Metabolic

## Description
In higher plants, the primary seed storage reserve is triacylglycerol rather than carbohydrates. Thus, triacylglycerol degradation is an important pathway from which plants obtain energy for growth. First, triacylglycerol lipase, an enzyme localized to the oil body (storage vacuole) membrane, catalyzes the conversion of a triglyceride into a 1,2-diglyceride. Second, the predicted enzyme diglyceride lipase (coloured orange in the image) is theorized to catalyze the conversion of a 1,2-diglyceride iinto a 2-acylglycerol. Third, a 2-acylglycerol is spontaneously converted into a 1-monoglyceride. Fourth, acylhydrolase catalyzes the conversion of a 1-monoglyceride into glycerol. Fifth, glycerol kinase catalyzes the conversion of glycerol into glycerol 3-phosphate. Sixth, glycerol-3-phosphate dehydrogenase (coloured dark green in the image), localized to the mitochondrial inner membrane, catalyzes the conversion of glycerol 3-phosphate into glycerone phosphate.

## Reactions and transport
1. Water + TG(20:1(13Z)/18:3(9Z,12Z,15Z)/20:0) => Arachidic acid + DG(20:1(13Z)/18:3(9Z,12Z,15Z)/0:0) + Hydrogen Ion; enzyme: triacylglycerol lipase (SDP1); EC 3.1.1.3
2. Water + DG(20:1(13Z)/18:3(9Z,12Z,15Z)/0:0) => MG(0:0/18:3(9Z,12Z,15Z)/0:0) + Hydrogen Ion + Paullinic acid; enzyme: diglyceride lipase (?); EC 3.1.1.34/3.1.1.79
3. MG(0:0/18:3(9Z,12Z,15Z)/0:0) => MG(18:3(9Z,12Z,15Z)/0:0/0:0); spontaneous
4. Water + MG(18:3(9Z,12Z,15Z)/0:0/0:0) => Glycerol + Alpha-Linolenic acid + Hydrogen Ion; enzyme: acylhydrolase (DSEL); EC 3.1.1.23
5. Glycerol + Adenosine triphosphate <=> Adenosine diphosphate + Hydrogen Ion + Glycerol 3-phosphate; enzyme: glycerol kinase (NHO1); EC 2.7.1.30
6. Transport: Glycerol 3-phosphate [Cytosol] => Glycerol 3-phosphate [Mitochondrial Inner Membrane]; transporter: glycerol 3-phosphate transporter (?)
7. Glycerol 3-phosphate + an electron-transfer quinone => Glycerone phosphate + electron-transfer quinol; enzyme: glycerol-3-phosphate dehydrogenase (SDP6); EC 1.1.5.3

## Linked pathways
diacylglycerol and triacylglycerol biosynthesis via TG(20:1(13Z)/18:3(9Z,12Z,15Z)/20:0)

## Proteins
glycerol kinase (NHO1, Q9M8L4); acylhydrolase (DSEL, O49523); glycerol 3-phosphate transporter (?, Z0Z000); glycerol-3-phosphate dehydrogenase (SDP6, Q9SS48); diglyceride lipase (?, Z0Z000); triacylglycerol lipase (SDP1, Q9LZA6)

## Metabolites
Adenosine diphosphate; Adenosine triphosphate; Alpha-Linolenic acid; Arachidic acid; DG(20:1(13Z)/18:3(9Z,12Z,15Z)/0:0); Glycerol; Glycerol 3-phosphate; Glycerone phosphate; Hydrogen Ion; MG(0:0/18:3(9Z,12Z,15Z)/0:0); MG(18:3(9Z,12Z,15Z)/0:0/0:0); Paullinic acid; TG(20:1(13Z)/18:3(9Z,12Z,15Z)/20:0); Water; an electron-transfer quinone; electron-transfer quinol

## References
PMID 22303259, PMID 21477884, PMID 14756771, PMID 12586344, PMID 11130712, PMID 27862469, PMID 11130713